Organism: Mus musculus
Category: Metabolic
Propagated by homology from PW039703

Summary
A triglyceride (TG, triacylglycerol, TAG, or triacylglyceride) is an ester derived from glycerol and three fatty acids. Triglycerides are the main constituents of body fat in humans and other animals, as well as vegetable fat. They are also present in the blood to enable the bidirectional transference of adipose fat and blood glucose from the liver, and are a major component of human skin oils (Wikipedia). De novo biosynthesis of triglycerides is also known as the phosphatidic acid pathway, and it is mainly associated with the liver and adipose tissue. All membrane-localized enzymes are coloured dark green in the image. First, dihydroxyacetone phosphate (or glycerone phosphate) from glycolysis is used by the cytosolic enzyme glycerol-3-phosphate dehydrogenase [NAD(+)] to synthesize sn-glycerol 3-phosphate. Second, the mitochondrial outer membrane enzyme glycerol-3-phosphate acyltransferase esterifies an acyl-group to the sn-1 position of sn-glycerol 3-phosphate to form 1-acyl-sn-glycerol 3-phosphate (lysophosphatidic acid or LPA). The next three steps are localized to the endoplasmic reticulum membrane. The enzyme 1-acyl-sn-glycerol-3-phosphate acyltransferase converts LPA into phosphatidic acid (1,2-diacyl-sn-glycerol 3-phosphate) by esterifying an acyl-group to the sn-2 position of the glycerol backbone. Next, magnesium-dependent phosphatidate phosphatase catalyzes the conversion of phosphatidic acid into diacylglycerol. Last, the enzyme diacylglycerol O-acyltransferase synthesizes triacylglycerol from diacylglycerol and a fatty acyl-CoA.

Proteins
Diacylglycerol O-acyltransferase 1 (Dgat1, Q9Z2A7); Glycerol-3-phosphate acyltransferase 1, mitochondrial (Gpam, Q61586); Phosphatidate phosphatase LPIN1 (Lpin1, Q91ZP3); 1-acyl-sn-glycerol-3-phosphate acyltransferase beta (Agpat2, Q8K3K7); Glycerol-3-phosphate dehydrogenase [NAD(+)], cytoplasmic (Gpd1, P13707)

Metabolites
Anteisopentacosanoyl-CoA; Coenzyme A; DG(a-25:0/13:0/0:0); Dihydroxyacetone phosphate; Glycerol 3-phosphate; Heptadecanoyl-CoA; Hydrogen Ion; LPA(a-25:0/0:0); NAD; NADH; PA(a-25:0/13:0); Phosphate; TG(a-25:0/13:0/17:0); Tridecanoyl-CoA; Water

Reactions and transport
1. NADH + Dihydroxyacetone phosphate + Hydrogen Ion => NAD + Glycerol 3-phosphate; catalyst: Glycerol-3-phosphate dehydrogenase [NAD(+)], cytoplasmic (Gpd1)
2. Anteisopentacosanoyl-CoA + Glycerol 3-phosphate => Coenzyme A + LPA(a-25:0/0:0); catalyst: Glycerol-3-phosphate acyltransferase 1, mitochondrial (Gpam)
3. Transport: LPA(a-25:0/0:0) [Mitochondrial Outer Membrane] => LPA(a-25:0/0:0) [Endoplasmic Reticulum Membrane]
4. LPA(a-25:0/0:0) + Tridecanoyl-CoA => Coenzyme A + PA(a-25:0/13:0); catalyst: 1-acyl-sn-glycerol-3-phosphate acyltransferase beta (Agpat2)
5. PA(a-25:0/13:0) + Water => DG(a-25:0/13:0/0:0) + Phosphate; catalyst: Phosphatidate phosphatase LPIN1 (Lpin1)
6. Heptadecanoyl-CoA + DG(a-25:0/13:0/0:0) => TG(a-25:0/13:0/17:0) + Coenzyme A; catalyst: Diacylglycerol O-acyltransferase 1 (Dgat1)

Linked pathways
Glycolysis via Dihydroxyacetone phosphate

References
PMID 8944226

Pathway: De Novo Triacylglycerol Biosynthesis TG(a-25:0/13:0/17:0) (SMP0103381, PW104421)